AGORA2 Staphylococcus aureus subsp aureus TCH130: Folate metabolism
Organism: Staphylococcus aureus subsp aureus TCH130
24 reactions and 18 genes.

1. 4-amino-4-deoxychorismate synthase, EC 2.6.1.85
   chorismate + L-glutamine => 4-amino-4-deoxychorismate + L-glutamate  (cytosol)
   Genes: 548474.3.1509_22.peg or 548474.3.1510_21.peg
   MetaNetX MNXR30623

2. 4-aminobenzoate synthase, EC 4.1.3.38
   4-amino-4-deoxychorismate => 4-Aminobenzoate + H+ + Pyruvate  (cytosol)
   Genes: 548474.3.1508.peg
   MetaNetX MNXR467

3. dihydropteroate synthase, EC 2.5.1.15
   2-Amino-4-hydroxy-6-hydroxymethyl-7,8-dihydropteridine + 4-Aminobenzoate => Dihydropteroate + H2O  (cytosol)
   Genes: HMPREF0774_RS16125
   MetaNetX MNXR1587

4. dihydrofolate synthase, EC 6.3.2.12
   ATP + Dihydropteroate + L-glutamate => ADP + 7,8-Dihydrofolate + H+ + phosphate  (cytosol)
   Genes: 548474.3.2232_11_19.peg
   MetaNetX MNXR32670

5. dihydrofolate reductase, EC 1.5.1.3
   7,8-Dihydrofolate + NADP+ <=> Folate + NADPH  (cytosol)
   Genes: HMPREF0774_RS08545
   MetaNetX MNXR2269

6. Dihydrofolate Reductase, EC 1.5.1.3
   7,8-Dihydrofolate + H+ + NADPH <=> NADP+ + 5,6,7,8-Tetrahydrofolate  (cytosol)
   Genes: 548474.3.882_12.peg
   Rhea 15012; KEGG R00939; MetaNetX MNXR97401

7. TetrahydrofolateL-glutamate gamma-ligase (ADP-forming), EC 6.3.2.17
   ATP + L-glutamate + 5,6,7,8-Tetrahydrofolate => ADP + H+ + phosphate + Tetrahydrofolyl-[Glu](2)  (cytosol)
   Genes: 548474.3.2232_11_19.peg
   MetaNetX MNXR82872

8. Formate-Tetrahydrofolate Ligase, EC 6.3.2.17
   ATP + Formate + 5,6,7,8-Tetrahydrofolate => 10-Formyltetrahydrofolate + ADP + phosphate  (cytosol)
   Genes: HMPREF0774_RS14920
   MetaNetX MNXR2319

9. Folylpolyglutamate Synthetase (10Fthf), EC 6.3.2.17
   10-Formyltetrahydrofolate + ATP + 4 L-glutamate => 10-formyltetrahydrofolate-[Glu](5) + ADP + 3 H2O + H+ + phosphate  (cytosol)
   Genes: HMPREF0774_RS15260 and HMPREF0774_RS15260
   MetaNetX MNXR81305

10. Methenyltetrahydrofolate Cyclohydrolase, EC 3.5.4.9
   H2O + 5,10-Methenyltetrahydrofolate <=> 10-Formyltetrahydrofolate + H+  (cytosol)
   Genes: HMPREF0774_RS14920 or (HMPREF0774_RS10350 and HMPREF0774_RS10350)
   Rhea 23703; KEGG R01655; MetaNetX MNXR101748

11. dihydropteroate synthase, EC 2.5.1.15
   2-Amino-4-hydroxy-6-hydroxymethyl-7,8-dihydropteridine diphosphate + 4-Aminobenzoate => Dihydropteroate + Diphosphate  (cytosol)
   Genes: 548474.3.2407.peg
   MetaNetX MNXR69004

12. alkaline phosphatase (Dihydroneopterin), EC 3.1.3.1
   7,8-dihydroneopterin 3-triphosphate(4-) + 3 H2O => Dihydroneopterin + 2 H+ + 3 phosphate  (cytosol)
   Genes: HMPREF0774_RS05170
   MetaNetX MNXR603

13. dihydroneopterin aldolase, EC 4.1.2.25
   Dihydroneopterin => 2-Amino-4-hydroxy-6-hydroxymethyl-7,8-dihydropteridine + glycolaldehyde  (cytosol)
   Genes: 548474.3.2408_7.peg
   MetaNetX MNXR1567

14. 2-amino-4-hydroxy-6-hydroxymethyldihydropteridine diphosphokinase, EC 2.7.6.3
   2-Amino-4-hydroxy-6-hydroxymethyl-7,8-dihydropteridine + ATP => 2-Amino-4-hydroxy-6-hydroxymethyl-7,8-dihydropteridine diphosphate + AMP + H+  (cytosol)
   Genes: 548474.3.2409.peg
   MetaNetX MNXR55638

15. Meso-diaminopimelate D-dehydrogenase, EC 1.4.1.16
   meso-2,6-Diaminoheptanedioate + H2O + NADP+ <=> H+ + L-2-Amino-6-oxopimelate + NADPH + Ammonium  (cytosol)
   Genes: 548474.3.908.peg
   MetaNetX MNXR93769

16. Dihydroneopterin triphosphate pyrophosphatase, EC 3.6.1.-
   7,8-dihydroneopterin 3-triphosphate(4-) + H2O => Dihydroneopterin monophosphate + H+ + Diphosphate  (cytosol)
   MetaNetX MNXR1717

17. Dihydroneopterin monophosphate dephosphorylase, EC 3.6.1.-
   Dihydroneopterin monophosphate + H2O => Dihydroneopterin + phosphate  (cytosol)
   MetaNetX MNXR1716

18. 5-Formethyltetrahydrofolate Cyclo-Ligase, EC 6.3.3.2
   5-formyltetrahydrofolate(2-) + ATP => ADP + 5,10-Methenyltetrahydrofolate + phosphate  (cytosol)
   Genes: HMPREF0774_RS07935
   Rhea 10491; KEGG R02301; MetaNetX MNXR99668

19. Methylenetetrahydrofolate Dehydrogenase (NADP), EC 1.5.1.5
   5,10-Methylenetetrahydrofolate + NADP+ <=> 5,10-Methenyltetrahydrofolate + NADPH  (cytosol)
   Genes: HMPREF0774_RS10350 and HMPREF0774_RS10350
   Rhea 22815; KEGG R01220; MetaNetX MNXR101749

20. methylenetetrahydrofolate reductase NADPH2, EC 1.5.1.20
   5-Methyltetrahydrofolate + NADP+ <=> 2 H+ + 5,10-Methylenetetrahydrofolate + NADPH  (cytosol)
   Genes: HMPREF0774_RS12790
   MetaNetX MNXR3645

21. GTP 7, 8-8, 9-Dihydrolase, EC 3.5.4.16
   GTP + H2O => Formamidopyrimidine nucleoside triphosphate  (cytosol)
   Genes: HMPREF0774_RS12315
   MetaNetX MNXR2834

22. Formamidopyrimidine Nucleoside Triphosphate 7, 8-8, 9-Dihydrolase, EC 3.5.4.16
   Formamidopyrimidine nucleoside triphosphate + H2O => 2,5-Diaminopyrimidine nucleoside triphosphate + Formate + H+  (cytosol)
   Genes: HMPREF0774_RS12315
   MetaNetX MNXR85297

23. GTP 7, 8-8, 9-Dihydrolase, EC 3.5.4.16
   2,5-Diaminopyrimidine nucleoside triphosphate => 2,5-Diamino-6-(5-triphosphoryl-3,4-trihydroxy-2-oxopentyl)- amino-4-oxopyrimidine  (cytosol)
   Genes: HMPREF0774_RS12315
   MetaNetX MNXR74388

24. 2-Amino-4-Hydroxy-6- (Erythro-1, 2, 3-Trihydroxypropyl) Dihydropteridine Triphosphate 7, 8-8, 9-Dihydrolase, EC 3.5.4.16
   7,8-dihydroneopterin 3-triphosphate(4-) + H2O => 2,5-Diamino-6-(5-triphosphoryl-3,4-trihydroxy-2-oxopentyl)- amino-4-oxopyrimidine  (cytosol)
   Genes: HMPREF0774_RS12315
   MetaNetX MNXR74304

Genes: 548474.3.1508.peg, 548474.3.1509_22.peg, 548474.3.1510_21.peg, HMPREF0774_RS05170, 548474.3.908.peg, HMPREF0774_RS08545, 548474.3.882_12.peg, 548474.3.2232_11_19.peg, 548474.3.2408_7.peg, HMPREF0774_RS16125, 548474.3.2407.peg, HMPREF0774_RS15260, HMPREF0774_RS07935, HMPREF0774_RS14920, 548474.3.2409.peg, HMPREF0774_RS12790, HMPREF0774_RS10350, HMPREF0774_RS12315